De Novo Triacylglycerol Biosynthesis TG(18:3(9Z,12Z,15Z)/18:0/22:6(4Z,7Z,10Z,13Z,16Z,19Z)) (SMP0025644, PW026519)

Organism: Homo sapiens
Category: Metabolite Pathway / Metabolic

Description
A triglyceride (TG, triacylglycerol, TAG, or triacylglyceride) is an ester derived from glycerol and three fatty acids. Triglycerides are the main constituents of body fat in humans and other animals, as well as vegetable fat. They are also present in the blood to enable the bidirectional transference of adipose fat and blood glucose from the liver, and are a major component of human skin oils. (Wikipedia) De novo biosynthesis of triglycerides is also known as the phosphatidic acid pathway, and it is mainly associated with the liver and adipose tissue. All membrane-localized enzymes are coloured dark green in the image. First, dihydroxyacetone phosphate (or glycerone phosphate) from glycolysis is used by the cytosolic enzyme glycerol-3-phosphate dehydrogenase [NAD(+)] to synthesize sn-glycerol 3-phosphate. Second, the mitochondrial outer membrane enzyme glycerol-3-phosphate acyltransferase esterifies an acyl-group to the sn-1 position of sn-glycerol 3-phosphate to form 1-acyl-sn-glycerol 3-phosphate (lysophosphatidic acid or LPA). The next three steps are localized to the endoplasmic reticulum membrane. The enzyme 1-acyl-sn-glycerol-3-phosphate acyltransferase converts LPA into phosphatidic acid (1,2-diacyl-sn-glycerol 3-phosphate) by esterifying an acyl-group to the sn-2 position of the glycerol backbone. Next, magnesium-dependent phosphatidate phosphatase catalyzes the conversion of phosphatidic acid into diacylglycerol. Last, the enzyme diacylglycerol O-acyltransferase synthesizes triacylglycerol from diacylglycerol and a fatty acyl-CoA.

Proteins
Glycerol-3-phosphate acyltransferase 1, mitochondrial (GPAM, Q9HCL2); Glycerol-3-phosphate dehydrogenase [NAD(+)], cytoplasmic (GPD1, P21695); 1-acyl-sn-glycerol-3-phosphate acyltransferase alpha (AGPAT1, Q99943); Diacylglycerol O-acyltransferase 1 (DGAT1, O75907); Phosphatidate phosphatase LPIN1 (LPIN1, Q14693)

Metabolites
Coenzyme A; DG(18:3(9Z,12Z,15Z)/18:0/0:0); Dihydroxyacetone phosphate; Docosahexaenoyl-CoA; Glycerol 3-phosphate; Hydrogen Ion; LPA(18:3(9Z,12Z,15Z)/0:0); NAD; NADH; PA(18:3(9Z,12Z,15Z)/18:0); Phosphate; Stearoyl-CoA; TG(18:3(9Z,12Z,15Z)/18:0/22:6(4Z,7Z,10Z,13Z,16Z,19Z)); Water; alpha-Linolenoyl-CoA

Reactions and transport
1. NADH + Dihydroxyacetone phosphate + Hydrogen Ion => NAD + Glycerol 3-phosphate; catalysed by Glycerol-3-phosphate dehydrogenase [NAD(+)], cytoplasmic (GPD1)
2. alpha-Linolenoyl-CoA + Glycerol 3-phosphate => Coenzyme A + LPA(18:3(9Z,12Z,15Z)/0:0); catalysed by Glycerol-3-phosphate acyltransferase 1, mitochondrial (GPAM)
3. Stearoyl-CoA + LPA(18:3(9Z,12Z,15Z)/0:0) => Coenzyme A + PA(18:3(9Z,12Z,15Z)/18:0); catalysed by 1-acyl-sn-glycerol-3-phosphate acyltransferase alpha (AGPAT1)
4. Water + PA(18:3(9Z,12Z,15Z)/18:0) => DG(18:3(9Z,12Z,15Z)/18:0/0:0) + Phosphate; catalysed by Phosphatidate phosphatase LPIN1 (LPIN1)
5. DG(18:3(9Z,12Z,15Z)/18:0/0:0) + Docosahexaenoyl-CoA => Coenzyme A + TG(18:3(9Z,12Z,15Z)/18:0/22:6(4Z,7Z,10Z,13Z,16Z,19Z)); catalysed by Diacylglycerol O-acyltransferase 1 (DGAT1)

Linked pathways
Glycolysis via Dihydroxyacetone phosphate

References
PMID 18238778, PMID 21873652, PMID 16214399, PMID 8944226, PMID 24549054, PMID 7772607, PMID 14702039, PMID 17974005